AGORA2 Enterococcus faecalis CH188: Thiamine metabolism
Organism: Enterococcus faecalis CH188
11 reactions and 20 genes.

1. tRNA uracil 4-sulfurtransferase (THII)
   Adenylyl-[ThiS protein] + S-sulfanylcysteine-[IscS protein] + Nicotinamide adenine dinucleotide phosphate - reduced <-> AMP + HS-[IscS protein] + Nicotinamide adenine dinucleotide phosphate + Thiocarboxy-[ThiS protein]  (cytosol)
   Genes: 565644.5.2686_15.peg

2. thiazole phosphate synthesis (THZPSN)
   ATP + L-cysteine + 1-deoxy-D-xylulose 5-phosphate + L-tyrosine -> 4-Hydroxy-benzyl alcohol + 4-Methyl-5-(2-phosphoethyl)-thiazole + L-alanine + AMP + Carbon dioxide + Water + proton + Diphosphate  (cytosol)
   Genes: unknown genes and (WP_002378485.1 or EFNG_RS13925 or WP_002380579.1 or WP_002356959.1 or EFNG_RS15770) and unknown genes

3. thiamine-phosphate diphosphorylase (TMPPP), EC 2.5.1.3
   2-Methyl-4-amino-5-hydroxymethylpyrimidine diphosphate + 4-Methyl-5-(2-phosphoethyl)-thiazole + proton -> Diphosphate + Thiamin monophosphate  (cytosol)
   Genes: EFNG_RS17290

4. thiamine-phosphate kinase (TMPK), EC 2.7.4.16
   ATP + Thiamin monophosphate -> ADP + Thiamine diphosphate  (cytosol)
   Genes: WP_002355777.1 or EFNG_RS08705

5. Thiamine-phosphate diphosphorylase (TMPPP_1)
   2-Methyl-4-amino-5-hydroxymethylpyrimidine diphosphate + 4-Methyl-5-[2-(phosphonooxy)ethyl]-1,3-thiazole-2-carboxylate + 2 proton <-> Carbon dioxide + Diphosphate + Thiamin monophosphate  (cytosol)
   Genes: 565644.5.2624_5.peg

6. Thiamin Pyrophosphokinase (Ec 2.7.6.2) (TMDPK)
   ATP + Thiamin -> AMP + proton + Thiamine diphosphate  (cytosol)
   Genes: EFNG_RS19035

7. thiamine kinase (TMK), EC 2.7.1.89
   ATP + Thiamin -> ADP + proton + Thiamin monophosphate  (cytosol)
   Genes: WP_002362153.1

8. thiaminase (TMN), EC 3.5.99.2
   Water + Thiamin -> 4-Amino-5-hydroxymethyl-2-methylpyrimidine + 4-Methyl-5-(2-hydroxyethyl)-thiazole + proton  (cytosol)
   Genes: EFNG_RS17245 or (WP_002355352.1 or EFNG_RS07000 or EFNG_RS06925)

9. hydroxymethylpyrimidine kinase (ATP) (HMPK1), EC 2.7.1.49
   4-Amino-5-hydroxymethyl-2-methylpyrimidine + ATP -> 4-Amino-2-methyl-5-phosphomethylpyrimidine + ADP + proton  (cytosol)
   Genes: EFNG_RS17285

10. phosphomethylpyrimidine kinase (PMPK), EC 2.7.4.7
   4-Amino-2-methyl-5-phosphomethylpyrimidine + ATP -> 2-Methyl-4-amino-5-hydroxymethylpyrimidine diphosphate + ADP  (cytosol)
   Genes: 565644.5.2623_18.peg

11. hydroxyethylthiazole kinase (HETZK), EC 2.7.1.50
   4-Methyl-5-(2-hydroxyethyl)-thiazole + ATP -> 4-Methyl-5-(2-phosphoethyl)-thiazole + ADP + proton  (cytosol)
   Genes: EFNG_RS17295 or WP_002362338.1

Genes: EFNG_RS17295, WP_002362338.1, EFNG_RS17285, 565644.5.2623_18.peg, 565644.5.2686_15.peg, WP_002378485.1, EFNG_RS13925, WP_002380579.1, WP_002356959.1, EFNG_RS15770, EFNG_RS19035, WP_002362153.1, EFNG_RS17245, WP_002355352.1, EFNG_RS07000, EFNG_RS06925, WP_002355777.1, EFNG_RS08705, EFNG_RS17290, 565644.5.2624_5.peg